One subsystem of Sinorhizobium_meliloti_1021_SEED_model (Unsaif/metabolic_modelling_advancements), a genome-scale metabolic model of Sinorhizobium meliloti 1021: 5 reactions and 13 genes.
The model file names no subsystems; reactions are grouped by the subsystem or pathway that their identifiers have in BiGG, VMH, KEGG or MetaCyc, so a group may be only a fragment of its pathway.

1. D-Fructose 6-phosphate:D-glyceraldehyde-3-phosphate glycolaldehyde, EC 2.2.1.1
   Glyceraldehyde3 phosphate + D fructose 6 phosphate ⇌ D Erythrose4 phosphate + D Xylulose5 phosphate  (cytosol)
   Genes: smc03978 or smb20200 or smc02342 or smc00269 or smc00270

2. Sedoheptulose 1,7-bisphosphate D-glyceraldehyde-3-phosphate-lyase, EC 4.1.2.13
   Sedoheptulose 1 7 bisphosphate ⇌ D Erythrose4 phosphate + Glycerone phosphate  (cytosol)
   Genes: smb21192 or smb20199 or smc03983

3. ATP:D-ribulose-5-phosphate 1-phosphotransferase, EC 2.7.1.19
   ATP + D Ribulose5 phosphate ⇌ D Ribulose 1 5 bisphosphate + ADP  (cytosol)
   Genes: smb20201

4. D-Ribulose 1,5-bisphosphate carboxy-lyase (dimerizing), EC 4.1.1.39
   D Ribulose 1 5 bisphosphate + H2O + CO2 ⇌ 2 H + 2 3 Phosphoglycerate  (cytosol)
   Genes: smb20197 or smb20198

5. D-Fructose-6-phosphate D-erythrose-4-phosphate-lyase, EC 4.1.2.9
   H + D fructose 6 phosphate + Phosphate → D Erythrose4 phosphate + Acetylphosphate + H2O  (cytosol)
   Genes: sma1084 or smc04146

Genes: smb20197, smb20198, smc03978, smb20200, smc02342, smc00269, smc00270, smb21192, smb20199, smc03983, smb20201, sma1084, smc04146

Subsystem: Carbon fixation in photosynthetic organisms